One subsystem of AGORA2 Lactobacillus gasseri K7, a genome-scale metabolic model of Lactobacillus gasseri K7, version 2.01: 8 reactions and 7 genes.
Reactions are grouped by the subsystem they have in other AGORA2 strains.

- L-aspartate + ATP → 4-Phospho-L-aspartate + ADP in the cytoplasm. aspartate kinase, irreversible, encoded by 1334627.3.1862.peg.
- L-Aspartate 4-semialdehyde + NADP+ + phosphate ⇌ 4-Phospho-L-aspartate + H+ + NADPH in the cytoplasm. aspartate-semialdehyde dehydrogenase (EC 1.2.1.11), encoded by 1334627.3.1861_2.peg. MetaNetX MNXR832.
- Choline + NAD+ → betaine aldehyde + H+ + NADH in the cytoplasm. choline dehydrogenase (EC 1.1.1.-, 1.1.1.1), encoded by LK7_RS09515. Rhea 33054; KEGG R08557; MetaNetX MNXR96697.
- L-serine + 5,6,7,8-Tetrahydrofolate ⇌ Glycine + H2O + 5,10-Methylenetetrahydrofolate in the cytoplasm. Glycine Hydroxymethyltransferase, Reversible (EC 2.1.2.1), encoded by 1334627.3.1037.peg. Rhea 15484; KEGG R00945; MetaNetX MNXR100142.
- L-homoserine + NAD+ ⇌ L-Aspartate 4-semialdehyde + H+ + NADH in the cytoplasm. homoserine dehydrogenase (NADH) (EC 1.1.1.3), encoded by 1334627.3.1859.peg. MetaNetX MNXR3044.
- L-homoserine + NADP+ ⇌ L-Aspartate 4-semialdehyde + H+ + NADPH in the cytoplasm. homoserine dehydrogenase (NADPH) (EC 1.1.1.3), encoded by 1334627.3.1859.peg. MetaNetX MNXR3045.
- ATP + L-homoserine → ADP + H+ + O-phosphonato-L-homoserine(2-) in the cytoplasm. homoserine kinase (EC 2.7.1.39), encoded by 1334627.3.1858_6.peg. Rhea 13988; KEGG R01771; MetaNetX MNXR100737.
- H2O + O-phosphonato-L-homoserine(2-) → phosphate + L-threonine in the cytoplasm. Threonine Synthase (EC 4.2.3.1), encoded by 1334627.3.1860.peg. KEGG R01466; MetaNetX MNXR104846.

Subsystem: Glycine, serine, alanine, and threonine metabolism